# De Novo Triacylglycerol Biosynthesis TG(18:1(9Z)/22:4(7Z,10Z,13Z,16Z)/22:4(7Z,10Z,13Z,16Z)) (SMP0066605, PW067615)

Organism: Mus musculus
Category: Metabolic

## Summary
A triglyceride (TG, triacylglycerol, TAG, or triacylglyceride) is an ester derived from glycerol and three fatty acids. Triglycerides are the main constituents of body fat in humans and other animals, as well as vegetable fat. They are also present in the blood to enable the bidirectional transference of adipose fat and blood glucose from the liver, and are a major component of human skin oils (Wikipedia). De novo biosynthesis of triglycerides is also known as the phosphatidic acid pathway, and it is mainly associated with the liver and adipose tissue. All membrane-localized enzymes are coloured dark green in the image. First, dihydroxyacetone phosphate (or glycerone phosphate) from glycolysis is used by the cytosolic enzyme glycerol-3-phosphate dehydrogenase [NAD(+)] to synthesize sn-glycerol 3-phosphate. Second, the mitochondrial outer membrane enzyme glycerol-3-phosphate acyltransferase esterifies an acyl-group to the sn-1 position of sn-glycerol 3-phosphate to form 1-acyl-sn-glycerol 3-phosphate (lysophosphatidic acid or LPA). The next three steps are localized to the endoplasmic reticulum membrane. The enzyme 1-acyl-sn-glycerol-3-phosphate acyltransferase converts LPA into phosphatidic acid (1,2-diacyl-sn-glycerol 3-phosphate) by esterifying an acyl-group to the sn-2 position of the glycerol backbone. Next, magnesium-dependent phosphatidate phosphatase catalyzes the conversion of phosphatidic acid into diacylglycerol. Last, the enzyme diacylglycerol O-acyltransferase synthesizes triacylglycerol from diacylglycerol and a fatty acyl-CoA.

## Reactions and transport
1. NADH + Dihydroxyacetone phosphate + Hydrogen Ion => NAD + Glycerol 3-phosphate; enzyme: Glycerol-3-phosphate dehydrogenase [NAD(+)], cytoplasmic (Gpd1)
2. Oleoyl-CoA + Glycerol 3-phosphate => Coenzyme A + LPA(18:1(9Z)/0:0); enzyme: Glycerol-3-phosphate acyltransferase 1, mitochondrial (Gpam)
3. Transport: LPA(18:1(9Z)/0:0) [Mitochondrial Outer Membrane] => LPA(18:1(9Z)/0:0) [Endoplasmic Reticulum Membrane]
4. LPA(18:1(9Z)/0:0) + Adrenoyl-CoA => Coenzyme A + PA(18:1(9Z)/22:4(7Z,10Z,13Z,16Z)); enzyme: 1-acyl-sn-glycerol-3-phosphate acyltransferase beta (Agpat2)
5. Water + PA(18:1(9Z)/22:4(7Z,10Z,13Z,16Z)) => DG(18:1(9Z)/22:4(7Z,10Z,13Z,16Z)/0:0) + Phosphate; enzyme: Phosphatidate phosphatase LPIN1 (Lpin1)
6. DG(18:1(9Z)/22:4(7Z,10Z,13Z,16Z)/0:0) + Adrenoyl-CoA => Coenzyme A + TG(18:1(9Z)/22:4(7Z,10Z,13Z,16Z)/22:4(7Z,10Z,13Z,16Z)); enzyme: Diacylglycerol O-acyltransferase 1 (Dgat1)

## Linked pathways
Glycolysis via Dihydroxyacetone phosphate

## Proteins
Diacylglycerol O-acyltransferase 1 (Dgat1, Q9Z2A7); Glycerol-3-phosphate acyltransferase 1, mitochondrial (Gpam, Q61586); Phosphatidate phosphatase LPIN1 (Lpin1, Q91ZP3); 1-acyl-sn-glycerol-3-phosphate acyltransferase beta (Agpat2, Q8K3K7); Glycerol-3-phosphate dehydrogenase [NAD(+)], cytoplasmic (Gpd1, P13707)

## Metabolites
Adrenoyl-CoA; Coenzyme A; DG(18:1(9Z)/22:4(7Z,10Z,13Z,16Z)/0:0); Dihydroxyacetone phosphate; Glycerol 3-phosphate; Hydrogen Ion; LPA(18:1(9Z)/0:0); NAD; NADH; Oleoyl-CoA; PA(18:1(9Z)/22:4(7Z,10Z,13Z,16Z)); Phosphate; TG(18:1(9Z)/22:4(7Z,10Z,13Z,16Z)/22:4(7Z,10Z,13Z,16Z)); Water